Phospholipid Biosynthesis CL(24:1(9Z)/26:1(9Z)/24:1(9Z)/26:1(9Z)) (PW755398)

Organism: Escherichia coli
Category: Metabolic

Summary:
Phospholipids are membrane components in E. coli. The major phospholipids of E. coli are phosphatidylethanolamine, phosphatidylglycerol and cardiolipin. All phospholipids contain sn-glycerol-3-phosphate esterified with fatty acids at the sn-1 and sn-2 positions. The reaction starts from a glycerone phosphate (dihydroxyacetone phosphate) produced in glycolysis. The glycerone phosphate is transformed to a sn-glycerol 3-phosphate (glycerol 3 phosphate) by NADPH driven glycerol-3-phosphate dehydrogenase. Sn-glycerol 3-phosphate is transformed to a 1-acyl-sn-glycerol 3-phosphate(1-oleyl-2-lyso-phosphatidate , 1-palmitoylglycerol 3-phosphate , 1-stearoyl-sn-glycerol 3-phosphate). This can be achieve by a sn-glycerol-3-phosphate 1-0-acyltransferase that interacts either with a long-chain acyl-CoA or with an acyl-[acp]. The 1-acyl-sn-glycerol 3-phosphate is transformed into a 1,2-diacyl-sn-glycerol 3-phosphate through a 1-acylglycerol-3-phosphate O-acyltransferase. This compound is then converted into a CPD-diacylglycerol through a CTP (phosphatidate cytididyltransferase. CPD-diacylglycerol can be transformed either to a L-1-phosphatidylserine or a L-1-phosphatidylglycerol-phosphate through a phosphatidylserine synthase or a phosphatidylglycerophosphate synthase respectively. The L-1-phosphatidylserine transforms into L-1-phosphatidylethanolamine through a phosphatidylserine decarboxylase, o the other hand L-1-phosphatidylglycerol-phosphate gets transformed into a L-1-phosphatidyl-glycerol through a phosphatidylglycerophosphatase. These 2 products combines produce a cardiolipin and a ethanolamine. The L-1 phosphatidyl-glycerol can also interact with cardiolipin synthase resulting in a glycerol and a cardiolipin.

Proteins:
Glycerol-3-phosphate dehydrogenase [NAD(P)+] (gpsA, P0A6S7); Glycerol-3-phosphate acyltransferase (plsB, P0A7A7); 1-acyl-sn-glycerol-3-phosphate acyltransferase (plsC, P26647); Phosphatidate cytidylyltransferase (cdsA, P0ABG1); CDP-diacylglycerol--serine O-phosphatidyltransferase (pssA, P23830); Phosphatidylserine decarboxylase proenzyme (psd, P0A8K1); CDP-diacylglycerol--glycerol-3-phosphate 3-phosphatidyltransferase (pgsA, P0ABF8); Phosphatidylglycerophosphatase B (pgpB, P0A924); Phosphatidylglycerophosphatase A (pgpA, P18200); Cardiolipin synthase C (clsC, P75919)

Metabolites:
Carbon dioxide; CDP-DG(24:1(9Z)/26:1(9Z)); Coenzyme A; Cytidine monophosphate; Cytidine triphosphate; DG(24:1(9Z)/26:1(9Z)/0:0); Dihydroxyacetone phosphate; Ethanolamine; Glycerol 3-phosphate; Hydrogen Ion; L-Serine; NADP; NADPH; PG(24:1(9Z)/26:1(9Z)); PGP(24:1(9Z)/26:1(9Z)); Phosphate; Pyrophosphate; Water

Reactions among these elements:
1. Dihydroxyacetone phosphate + Hydrogen Ion + NADPH => NADP + Glycerol 3-phosphate; enzyme: glycerol-3-phosphate dehydrogenase (aerobic) (gpsA)

References:
PMID 26443744